Cardiolipin Biosynthesis CL(16:0/18:2(9Z,11Z)/16:1(9Z)/20:4(5Z,8Z,11Z,14Z)) (PW208042)

Organism: Homo sapiens
Category: Metabolic

Description
Cardiolipin (CL) is an important component of the inner mitochondrial membrane where it constitutes about 20% of the total lipid composition. It is essential for the optimal function of numerous enzymes that are involved in mitochondrial energy metabolism (Wikipedia). Cardiolipin biosynthesis occurs mainly in the mitochondria, but there also exists an alternative synthesis route for CDP-diacylglycerol that takes place in the endoplasmic reticulum. This second route may supplement this pathway. All membrane-localized enzymes are coloured dark green in the image. First, dihydroxyacetone phosphate (or glycerone phosphate) from glycolysis is used by the cytosolic enzyme glycerol-3-phosphate dehydrogenase [NAD(+)] to synthesize sn-glycerol 3-phosphate. Second, the mitochondrial outer membrane enzyme glycerol-3-phosphate acyltransferase esterifies an acyl-group to the sn-1 position of sn-glycerol 3-phosphate to form 1-acyl-sn-glycerol 3-phosphate (lysophosphatidic acid or LPA). Third, the enzyme 1-acyl-sn-glycerol-3-phosphate acyltransferase converts LPA into phosphatidic acid (PA or 1,2-diacyl-sn-glycerol 3-phosphate) by esterifying an acyl-group to the sn-2 position of the glycerol backbone. PA is then transferred to the inner mitochondrial membrane to continue cardiolipin synthesis. Fourth, magnesium-dependent phosphatidate cytidylyltransferase catalyzes the conversion of PA into CDP-diacylglycerol. Fifth, CDP-diacylglycerol--glycerol-3-phosphate 3-phosphatidyltransferase synthesizes phosphatidylglycerophosphate (PGP). Sixth, phosphatidylglycerophosphatase and protein-tyrosine phosphatase dephosphorylates PGP to form phosphatidylglycerol (PG). Last, cardiolipin synthase catalyzes the synthesis of cardiolipin by transferring a phosphatidyl group from a second CDP-diacylglycerol to PG. It requires a divalent metal cation cofactor.

Proteins
Glycerol-3-phosphate dehydrogenase [NAD(+)], cytoplasmic (GPD1, P21695); 1-Acyl-sn-glycerol-3-phosphate acyltransferase epsilon (AGPAT5, Q9NUQ2); Phosphatidate cytidylyltransferase 2 (CDS2, O95674); CDP-diacylglycerol--glycerol-3-phosphate 3-phosphatidyltransferase, mitochondrial (PGS1, Q32NB8); Phosphatidylglycerophosphatase and protein-tyrosine phosphatase 1 (PTPMT1, Q8WUK0); Cardiolipin synthase (CRLS1, Q9UJA2); Glycerol-3-phosphate acyltransferase

Genes in the diagram
GPAM

Metabolites
(9Z,11Z)-Octadecadienoyl-CoA; CDP-DG(16:1(9Z)/20:4(5Z,8Z,11Z,14Z)); Coenzyme A; Cytidine monophosphate; Cytidine triphosphate; Dihydroxyacetone phosphate; Glycerol 3-phosphate; Hydrogen Ion; LysoPA(16:0/0:0); NAD; NADH; PG(16:0/16:0); Phosphate; Pyrophosphate; Water

Reactions among these elements
1. Dihydroxyacetone phosphate + NADH => Glycerol 3-phosphate + NAD; catalysed by Glycerol-3-phosphate dehydrogenase [NAD(+)], cytoplasmic (GPD1)

References
PMID 16678169, PMID 21173190, PMID 22409430, PMID 18238778, PMID 16460752